Pyrimidine metabolism in Saccharophagus degradans (strain 2-40 / ATCC 43961 / DSM 17024)
Subsystem of Path2Models BMID000000141831, a genome-scale metabolic model of Saccharophagus degradans (strain 2-40 / ATCC 43961 / DSM 17024). It holds 56 reactions and 64 genes.
The model assigns no subsystems; reactions are grouped by the KEGG pathway of their KEGG reaction, so a group may be only a fragment of its pathway. Arrows are two-way because the pipeline did not curate directions.

reaction | equation | compartment | EC | gene rule | PMID
ATP:UMP phosphotransferase | UDP + ADP <=> ATP + UMP(2-) | intracellular | 2.7.4.14, 2.7.4.22, 2.7.4.25, 2.7.4.4 | pyrH [Sde_2595] or cmk [Sde_2140] or MetaCyc_GI2M_2640_MONOMER or MetaCyc_GI2M_2177_MONOMER | -
Uridine 5'-monophosphate phosphohydrolase | H2O + UMP(2-) <=> uridine + phosphate | intracellular | 3.1.3.1, 3.1.3.2, 3.1.3.25, 3.1.3.31, 3.1.3.5, 3.1.4.16 | SDE_RS08715 [Sde_1665] | -
ATP:uridine 5'-phosphotransferase | H(+) + ADP + UMP(2-) <=> uridine + ATP | intracellular | 2.7.1.48 | - | -
Cytidine aminohydrolase | H(+) + H2O + cytidine <=> NH4(+) + uridine | intracellular | 3.5.4.5 | - | -
CTP aminohydrolase | H(+) + H2O + CTP(3-) <=> UTP (3-) + NH4(+) | intracellular | 3.5.4.13 | dcd [Sde_2396] | -
UTP:ammonia ligase (ADP-forming) | 2 H(+) + CTP(3-) + ADP + phosphate <=> UTP (3-) + NH4(+) + ATP | intracellular | 6.3.4.2 | SDE_RS06525 [Sde_1243] | -
dCTP aminohydrolase | H(+) + H2O + dCTP(3-) <=> NH4(+) + dUTP(3-) | intracellular | 3.5.4.13, 3.5.4.14 | dcd [Sde_2396] or MetaCyc_GI2M_2401_MONOMER or MetaCyc_GI2M_2434_MONOMER | -
ATP:dUDP phosphotransferase | H(+) + ATP + dUDP <=> dUTP(3-) + ADP | intracellular | 2.7.4.6 | ndk [Sde_1430] | -
dUTP nucleotidohydrolase | H2O + dUTP(3-) <=> H(+) + diphosphate(3-) + dUMP | intracellular | 3.6.1.19, 3.6.1.23 | rdgB [Sde_3647] or MetaCyc_GI2M_2434_MONOMER | -
ATP:dUMP phosphotransferase | dUDP + ADP <=> dUMP + ATP | intracellular | 2.7.4.14, 2.7.4.22, 2.7.4.25, 2.7.4.4, 2.7.4.9, 2.7.4.- | tmk [Sde_1634] | -
5,10-Methylenetetrahydrofolate:dUMP C-methyltransferase | (6R)-5,10-methylenetetrahydrofolate + dUMP <=> dTMP + dihydrofolate(2-) | intracellular | 2.1.1.45 | SDE_RS01855 [Sde_0350] or MetaCyc_GI2M_354_MONOMER | -
ATP:dTMP phosphotransferase | dTDP + ADP <=> dTMP + ATP | intracellular | 2.7.4.12, 2.7.4.9 | tmk [Sde_1634] or MetaCyc_GI2M_1627_MONOMER or MetaCyc_GI2M_1662_MONOMER | -
Thymidylate 5'-phosphohydrolase | H2O + dTMP <=> thymidine + phosphate | intracellular | 3.1.3.35, 3.1.3.5 | SDE_RS08715 [Sde_1665] | -
ATP:thymidine 5'-phosphotransferase | H(+) + dTMP + ADP <=> ATP + thymidine | intracellular | 2.7.1.21 | - | -
thymidine:phosphate deoxy-alpha-D-ribosyltransferase | thymidine + phosphate <=> thymine + 2-deoxy-alpha-D-ribose 1-phosphate(2-) | intracellular | 2.4.2.2, 2.4.2.4 | - | -
Orotidine-5'-phosphate:diphosphate phospho-alpha-D-ribosyl-transferase | orotate + 5-phosphoribosyl diphosphate <=> diphosphate(3-) + orotidine 5'-phosphate(3-) | intracellular | 2.4.2.10 | pyrE [Sde_3672] or MetaCyc_GI2M_3689_MONOMER or MetaCyc_GI2M_3722_MONOMER | -
orotidine-5'-phosphate carboxy-lyase (UMP-forming) | H(+) + orotidine 5'-phosphate(3-) <=> CO(2) + UMP(2-) | intracellular | 4.1.1.23 | pyrF [Sde_2141] or MetaCyc_GI2M_2178_MONOMER | -
UDP-glucose glucophosphohydrolase | H2O + UDP-D-glucose(2-) <=> 2 H(+) + UMP(2-) + alpha-D-glucose 1-phosphate(2-) | intracellular | 3.6.1.45, 3.6.1.8, 3.6.1.9 | mazG [Sde_2237] | -
Uridine triphosphate pyrophosphohydrolase | H(+) + diphosphate(3-) + UMP(2-) <=> UTP (3-) + H2O | intracellular | 3.1.3.31, 3.1.4.1, 3.6.1.19, 3.6.1.23, 3.6.1.8, 3.6.1.9 | mazG [Sde_2237] or rdgB [Sde_3647] | -
UTP:RNA uridylyltransferase | diphosphate(3-) + A 3'-phosphopolynucleotide <=> UTP (3-) + A 3'-phosphopolynucleotide | intracellular | 2.7.7.48, 2.7.7.52, 2.7.7.6 | rpoB [Sde_0924] or rpoC [Sde_0925] or SDE_RS05180 [Sde_0984] or rpoZ [Sde_3696] | -
polyribonucleotide:phosphate uridylyltransferase | UDP + A 3'-phosphopolynucleotide <=> A 3'-phosphopolynucleotide + phosphate | intracellular | 2.7.7.8 | pnp [Sde_2704] | -
CTP:RNA cytidylyltransferase (DNA-directed) | A 3'-phosphopolynucleotide + CTP(3-) <=> diphosphate(3-) + A 3'-phosphopolynucleotide | intracellular | 2.7.7.48, 2.7.7.6 | rpoB [Sde_0924] or rpoC [Sde_0925] or SDE_RS05180 [Sde_0984] or rpoZ [Sde_3696] | -
polyribonucleotide:phosphate cytidylyltransferase | CDP + A 3'-phosphopolynucleotide <=> A 3'-phosphopolynucleotide + phosphate | intracellular | 2.7.7.8 | pnp [Sde_2704] | -
Deoxycytidine triphosphate:DNA deoxynucleotidyltransferase (DNA-directed) | diphosphate(3-) + DNA <=> dCTP(3-) + DNA | intracellular | 2.7.7.7 | dnaN [Sde_0002] or polA [Sde_0073] or dnaE [Sde_1106] or dnaX [Sde_1335] or SDE_RS07185 [Sde_1371] or SDE_RS08650 [Sde_1652] or dnaQ [Sde_2021] or holA [Sde_3310] or SDE_RS17835 [Sde_3411] | -
ATP:dCDP phosphotransferase | H(+) + ATP + dCDP <=> dCTP(3-) + ADP | intracellular | 2.7.4.6 | ndk [Sde_1430] or MetaCyc_GI2M_1452_MONOMER | -
deoxythymidine triphosphate:DNA deoxynucleotidyltransferase (DNA-directed) | diphosphate(3-) + DNA <=> dTTP(3-) + DNA | intracellular | 2.7.7.7 | dnaN [Sde_0002] or polA [Sde_0073] or dnaE [Sde_1106] or dnaX [Sde_1335] or SDE_RS07185 [Sde_1371] or SDE_RS08650 [Sde_1652] or dnaQ [Sde_2021] or holA [Sde_3310] or SDE_RS17835 [Sde_3411] | -
ATP:dTDP phosphotransferase | H(+) + dTDP + ATP <=> dTTP(3-) + ADP | intracellular | 2.7.4.6 | ndk [Sde_1430] or MetaCyc_GI2M_1452_MONOMER | -
CTP diphosphohydrolase (diphosphate-forming) | H2O + CTP(3-) <=> H(+) + diphosphate(3-) + CMP | intracellular | 3.6.1.-, 3.6.1.19, 3.6.1.8 | mazG [Sde_2237] | -
UMP:diphosphate phospho-alpha-D-ribosyltransferase | uracil + 5-phosphoribosyl diphosphate <=> diphosphate(3-) + UMP(2-) | intracellular | 2.4.2.9 | - | -
GTP:uridine 5'-phosphotransferase | H(+) + uridine + GTP <=> H(+) + GDP(2-) + UMP(2-) | intracellular | 2.7.1.48 | - | -
GTP:cytidine 5'-phosphotransferase | H(+) + cytidine + GTP <=> H(+) + GDP(2-) + CMP | intracellular | 2.7.1.-, 2.7.1.48 | - | -
ATP:UDP phosphotransferase | H(+) + UDP + ATP <=> UTP (3-) + ADP | intracellular | 2.7.4.6 | ndk [Sde_1430] or MetaCyc_GI2M_1452_MONOMER | -
UTP:L-glutamine amido-ligase (ADP-forming) | 2 H(+) + CTP(3-) + ADP + L-glutamate + phosphate <=> UTP (3-) + H2O + ATP + L-glutamine zwitterion | intracellular | 6.3.4.2 | SDE_RS06525 [Sde_1243] or MetaCyc_GI2M_1261_MONOMER | -
hydrogen-carbonate:L-glutamine amido-ligase (ADP-forming, carbamate-phosphorylating) | H2O + 2 ATP + L-glutamine zwitterion + bicarbonate <=> 2 H(+) + carbamoyl phosphate(2-) + 2 ADP + L-glutamate + phosphate | intracellular | 6.3.5.5 | carB [Sde_2728] or carA [Sde_2729] or MetaCyc_GI2M_2740_MONOMER or MetaCyc_GI2M_2741_MONOMER or MetaCyc_GI2M_2776_MONOMER or MetaCyc_GI2M_2775_MONOMER | -
carbamoyl-phosphate:L-aspartate carbamoyltransferase | H(+) + N-carbamoyl-L-aspartate(2-) + phosphate <=> carbamoyl phosphate(2-) + L-aspartate(1-) | intracellular | 2.1.3.2 | SDE_RS12490 [Sde_2385] or MetaCyc_GI2M_2390_MONOMER or MetaCyc_GI2M_2423_MONOMER | -
Cytosine aminohydrolase | H(+) + H2O + cytosine <=> NH4(+) + uracil | intracellular | 3.5.4.1 | - | -
uracil hydro-lyase (adding D-ribose 5-phosphate;pseudouridine-5'-phosphate-forming) | H2O + pseudouridine 5'-phosphate(2-) <=> uracil + D-ribose 5-phosphate | intracellular | 3.2.-.-, 4.2.1.70 | MetaCyc_GI2M_1267_MONOMER or MetaCyc_GI2M_2118_MONOMER or MetaCyc_GI2M_2751_MONOMER | -
Uridine:phosphate alpha-D-ribosyltransferase | uridine + phosphate <=> uracil + alpha-D-ribose 1-phosphate(2-) | intracellular | 2.4.2.2, 2.4.2.3 | - | -
(S)-dihydroorotate:fumarate oxidoreductase | orotate + succinate(2-) <=> (S)-dihydroorotate + fumarate(2-) | intracellular | 1.3.98.1 | SDE_RS09160 [Sde_1750] or MetaCyc_GI2M_1745_MONOMER or MetaCyc_GI2M_1780_MONOMER | -
(S)-dihydroorotate amidohydrolase | H2O + (S)-dihydroorotate <=> H(+) + N-carbamoyl-L-aspartate(2-) | intracellular | 3.5.2.3 | pyrC [Sde_2428] or MetaCyc_GI2M_2466_MONOMER | -
(S)-dihydroorotate:quinone oxidoreductase | orotate + a quinol <=> a quinone + (S)-dihydroorotate | intracellular | 1.3.5.2 | SDE_RS09160 [Sde_1750] | -
(S)-dihydroorotate:NAD+ oxidoreductase | H(+) + NADH(2-) + orotate <=> (S)-dihydroorotate + NAD(+) | intracellular | 1.3.1.14, 1.3.3.2, 1.3.99.11 | SDE_RS09160 [Sde_1750] or MetaCyc_GI2M_1745_MONOMER or MetaCyc_GI2M_1780_MONOMER | -
Cytidine-5'-monophosphate phosphohydrolase | H2O + CMP <=> cytidine + phosphate | intracellular | 3.1.3.1, 3.1.3.2, 3.1.3.5 | SDE_RS08715 [Sde_1665] | -
ATP:cytidine 5'-phosphotransferase | H(+) + CMP + ADP <=> ATP + cytidine | intracellular | 2.7.1.-, 2.7.1.48, 2.7.1.76 | - | -
2',3'-Cyclic UMP 3'-nucleotidohydrolase | H2O + 2',3'-cyclic UMP <=> H(+) + 3'-UMP | intracellular | 3.1.4.16 | SDE_RS04135 [Sde_0780] | -
2',3'-Cyclic CMP 3'-nucleotidohydrolase | H2O + 2',3'-cyclic CMP <=> H(+) + 3'-CMP | intracellular | 3.1.4.16 | SDE_RS04135 [Sde_0780] | -
ATP:pseudouridine 5'-phosphotransferase | H(+) + pseudouridine 5'-phosphate(2-) + ADP <=> ATP + pseudouridine | intracellular | 2.7.1.83 | - | -
2'-Deoxyuridine 5'-diphosphate:oxidized-thioredoxin 2'-oxidoreductase | thioredoxin + UDP <=> thioredoxin disulfide + H2O + dUDP | intracellular | 1.17.4.1 | SDE_RS12860 [Sde_2458] or SDE_RS12865 [Sde_2459] or SDE_RS18095 [Sde_3460] or MetaCyc_GI2M_2496_MONOMER or MetaCyc_GI2M_2497_MONOMER or MetaCyc_GI2M_3510_MONOMER | -
NADPH:oxidized-thioredoxin oxidoreductase | H(+) + thioredoxin disulfide + NADPH <=> thioredoxin + NADP(+) | intracellular | 1.6.4.5, 1.8.1.9 | trxB [Sde_1692] or MetaCyc_GI2M_1720_MONOMER | -
2'-Deoxycytidine diphosphate:oxidized-thioredoxin 2'-oxidoreductase | thioredoxin + CDP <=> thioredoxin disulfide + H2O + dCDP | intracellular | 1.17.4.1 | SDE_RS12860 [Sde_2458] or SDE_RS12865 [Sde_2459] or SDE_RS18095 [Sde_3460] | -
ATP:dCMP phosphotransferase | dCDP + ADP <=> dCMP(2-) + ATP | intracellular | 2.7.4.14, 2.7.4.25, 2.7.4.- | cmk [Sde_2140] or MetaCyc_GI2M_2177_MONOMER | -
2'-Deoxycytidine 5'-monophosphate phosphohydrolase | H2O + dCMP(2-) <=> 2'-deoxycytidine + phosphate | intracellular | 3.1.3.-, 3.1.3.5 | SDE_RS08715 [Sde_1665] | -
dCDP nucleotidohydrolase | H2O + dCDP <=> H(+) + dCMP(2-) + phosphate | intracellular | 3.6.1.12, 3.6.1.15, 3.6.1.19, 3.6.1.6, 3.6.1.9 | cmk [Sde_2140] | -
ATP:CDP phosphotransferase | H(+) + CDP + ATP <=> CTP(3-) + ADP | intracellular | 2.7.4.3, 2.7.4.6 | ndk [Sde_1430] or MetaCyc_GI2M_1452_MONOMER | -
CTP phosphohydrolase | H2O + CTP(3-) <=> H(+) + CDP + phosphate | intracellular | 3.1.3.2, 3.1.3.8, 3.1.4.16, 3.1.4.37, 3.6.1.15, 3.6.1.28, 3.6.1.3, 3.6.1.5, 3.6.1.6, 3.6.1.9, 3.6.3.44, 3.6.4.1, 3.6.4.12, 3.6.4.13, 3.6.4.2, 3.6.4.8, 3.6.4.9 | - | -
ATP:CMP phosphotransferase | CDP + ADP <=> ATP + CMP | intracellular | 2.7.4.14, 2.7.4.25, 2.7.4.3 | cmk [Sde_2140] or MetaCyc_GI2M_2177_MONOMER | -